One subsystem of No description (dengxiao01/model_contorl), a genome-scale metabolic model of Vibrio cholerae O1 biovar El Tor str. N16961: 14 reactions and 13 genes.
The model file names no subsystems; reactions are grouped by the subsystem or pathway that their identifiers have in BiGG, VMH, KEGG or MetaCyc, so a group may be only a fragment of its pathway.

- 2 NADH + L-histidine + 3 H(+) ⇌ L-histidinol + 2 NAD(+) + H2O in the generic compartment 1. mnxr100587 (EC 1.1.1.23), encoded by hisD;VC_1133.
- L-histidinol + phosphate ⇌ L-histidinol phosphate + H2O in the generic compartment 1. mnxr100642 (EC 3.1.3.15), encoded by hisB;VC_1135.
- 3-(imidazol-4-yl)-2-oxopropyl phosphate + L-glutamate ⇌ L-histidinol phosphate + 2-oxoglutarate in the generic compartment 1. mnxr95852 (EC 2.6.1.9), encoded by hisC;his8;VC_1134.
- D-erythro-1-(imidazol-4-yl)glycerol 3-phosphate ⇌ 3-(imidazol-4-yl)-2-oxopropyl phosphate + H2O in the generic compartment 1. mnxr100813 (EC 4.2.1.19), encoded by hisB;VC_1135.
- 1-(5-phospho-beta-D-ribosyl)-5-[(5-phospho-beta-D-ribosylamino)methylideneamino]imidazole-4-carboxamide ⇌ 5-[(5-phospho-1-deoxy-D-ribulos-1-ylimino)methylamino]-1-(5-phospho-beta-D-ribosyl)imidazole-4-carboxamide in the generic compartment 1. mnxr103169 (EC 5.3.1.16), encoded by hisA;VC_1137.
- 5-amino-1-(5-phospho-beta-D-ribosyl)imidazole-4-carboxamide + D-erythro-1-(imidazol-4-yl)glycerol 3-phosphate + H(+) + L-glutamate ⇌ 5-[(5-phospho-1-deoxy-D-ribulos-1-ylimino)methylamino]-1-(5-phospho-beta-D-ribosyl)imidazole-4-carboxamide + L-glutamine in the generic compartment 1. mnxr188249 (EC 2.4.2.-, 4.1.3.-, 4.3.2.10), encoded by hisH;VC_1136 or hisF;VC_1138.
- 1-(5-phospho-beta-D-ribosyl)-5-[(5-phospho-beta-D-ribosylamino)methylideneamino]imidazole-4-carboxamide ⇌ 1-(5-phospho-beta-D-ribosyl)-5'-AMP + H2O in the generic compartment 1. mnxr146119 (EC 3.5.4.19), encoded by hisI;hisIE;VC_1139.
- diphosphate + H(+) + 1-(5-phospho-beta-D-ribosyl)-5'-AMP ⇌ 1-(5-phospho-beta-D-ribosyl)-ATP + H2O in the generic compartment 1. mnxr146121 (EC 3.6.1.31), encoded by hisI;hisIE;VC_1139.
- 5-phospho-alpha-D-ribose 1-diphosphate + ATP ⇌ diphosphate + 1-(5-phospho-beta-D-ribosyl)-ATP in the generic compartment 1. mnxr153057 (EC 2.4.2.17), encoded by hisG;VC_1132.
- alpha-D-ribose 5-phosphate + ATP ⇌ 5-phospho-alpha-D-ribose 1-diphosphate + 3 H(+) + AMP in the generic compartment 1. mnxr189826 (EC 2.7.6.1), encoded by prs;VC_2183.
- L-histidine ⇌ trans-urocanate + NH4(+) in the generic compartment 1. mnxr191120 (EC 4.3.1.3), encoded by hutH;VC_1202.
- trans-urocanate + H(+) + H2O ⇌ 3-(4-oxo-4,5-dihydro-1H-imidazol-5-yl)propanoic acid in the generic compartment 1. mnxr192048 (EC 4.2.1.49), encoded by hutU;VC_1203.
- H(+) + N-formimidoyl-L-glutamate ⇌ 3-(4-oxo-4,5-dihydro-1H-imidazol-5-yl)propanoic acid + H2O in the generic compartment 1. mnxr145318 (EC 3.5.2.7), encoded by hutI;VC_1205.
- formamide + L-glutamate ⇌ N-formimidoyl-L-glutamate + H2O in the generic compartment 1. mnxr99593 (EC 3.5.3.8), encoded by hutG;VC_1204.

Subsystem: Histidine metabolism